Psychrobacter_sp__A36_bc80__testmultiplegenomes_RAST_fbamodel_SEED_model (TheMEMOLab/SalmonMicrobialGenomeAtlas_SMGA): Arginine and proline metabolism
Organism: Psychrobacter sp.
21 reactions and 32 genes.
The model file names no subsystems; reactions are grouped by the subsystem or pathway that their identifiers have in BiGG, VMH, KEGG or MetaCyc, so a group may be only a fragment of its pathway.

1. N2-Acetyl-L-ornithine:2-oxoglutarate aminotransferase, EC 2.6.1.11
   2-Oxoglutarate + N-Acetylornithine ⇌ L-Glutamate + 2-Acetamido-5-oxopentanoate  (cytosol_0)
   Genes: Psychrobacter_sp._A36_bc80__testmultiplegenomes.RAST.CDS.2679

2. ATP:L-glutamate 5-phosphotransferase, EC 2.7.2.11
   ATP + L-Glutamate → ADP + L-Glutamyl 5-phosphate  (cytosol_0)
   Genes: Psychrobacter_sp._A36_bc80__testmultiplegenomes.RAST.CDS.1971 or Psychrobacter_sp._A36_bc80__testmultiplegenomes.RAST.CDS.1972

3. L glutamate 5 semialdehyde NADP plus 5 oxidoreductase phosphorylating, EC 1.2.1.41
   NADPH + H+ + L-Glutamyl 5-phosphate → NADP + Phosphate + L-Glutamate5-semialdehyde  (cytosol_0)
   Genes: Psychrobacter_sp._A36_bc80__testmultiplegenomes.RAST.CDS.133

4. L-glutamate 5-semialdehyde dehydratase (spontaneous)
   L-Glutamate5-semialdehyde → H2O + H+ + 1-Pyrroline-5-carboxylate  (cytosol_0)
   Genes: unknown gene

5. Proline dehydrogenase, EC 1.5.99.8
   FAD + L-Proline ⇌ FADH2 + 1-Pyrroline-5-carboxylate  (cytosol_0)
   Genes: Psychrobacter_sp._A36_bc80__testmultiplegenomes.RAST.CDS.2304 or Psychrobacter_sp._A36_bc80__testmultiplegenomes.RAST.CDS.2303

6. L-Proline:NADP+ 5-oxidoreductase, EC 1.5.1.2
   NADP + L-Proline ⇌ NADPH + 2 H+ + 1-Pyrroline-5-carboxylate  (cytosol_0)
   Genes: Psychrobacter_sp._A36_bc80__testmultiplegenomes.RAST.CDS.358 or Psychrobacter_sp._A36_bc80__testmultiplegenomes.RAST.CDS.357

7. L-Proline:NAD+ 5-oxidoreductase, EC 1.5.1.2
   NAD + L-Proline ⇌ NADH + 2 H+ + 1-Pyrroline-5-carboxylate  (cytosol_0)
   Genes: Psychrobacter_sp._A36_bc80__testmultiplegenomes.RAST.CDS.358 or Psychrobacter_sp._A36_bc80__testmultiplegenomes.RAST.CDS.357

8. L-Glutamate 5-semialdehyde:NAD+ oxidoreductase, EC 1.2.1.88, 1.5.1.12
   H2O + NAD + L-Glutamate5-semialdehyde → NADH + L-Glutamate + 2 H+  (cytosol_0)
   Genes: Psychrobacter_sp._A36_bc80__testmultiplegenomes.RAST.CDS.2304 or Psychrobacter_sp._A36_bc80__testmultiplegenomes.RAST.CDS.2303

9. Acetyl-CoA:L-glutamate N-acetyltransferase, EC 2.3.1.1
   Acetyl-CoA + L-Glutamate → CoA + H+ + N-Acetyl-L-glutamate  (cytosol_0)
   Genes: (Psychrobacter_sp._A36_bc80__testmultiplegenomes.RAST.CDS.2402 or Psychrobacter_sp._A36_bc80__testmultiplegenomes.RAST.CDS.2401 or Psychrobacter_sp._A36_bc80__testmultiplegenomes.RAST.CDS.821 or Psychrobacter_sp._A36_bc80__testmultiplegenomes.RAST.CDS.2400) or (Psychrobacter_sp._A36_bc80__testmultiplegenomes.RAST.CDS.1164 or Psychrobacter_sp._A36_bc80__testmultiplegenomes.RAST.CDS.1631)

10. N2-Acetyl-L-ornithine:L-glutamate N-acetyltransferase, EC 2.3.1.35
   L-Glutamate + N-Acetylornithine ⇌ Ornithine + N-Acetyl-L-glutamate  (cytosol_0)
   Genes: Psychrobacter_sp._A36_bc80__testmultiplegenomes.RAST.CDS.2402 or Psychrobacter_sp._A36_bc80__testmultiplegenomes.RAST.CDS.2400 or Psychrobacter_sp._A36_bc80__testmultiplegenomes.RAST.CDS.2401

11. L ornithine carboxy lyase putrescine forming, EC 4.1.1.17
   Ornithine + H+ → CO2 + Putrescine  (cytosol_0)
   Genes: Psychrobacter_sp._A36_bc80__testmultiplegenomes.RAST.CDS.635

12. carboxyspermidine NADP plus oxidoreductase, EC 1.5.1.-, 1.5.1.43
   NADPH + H+ + Putrescine + L-Aspartate4-semialdehyde ⇌ H2O + NADP + (2S)-2-amino-5-[(3-aminopropyl)amino]pentanoate  (cytosol_0)
   Genes: Psychrobacter_sp._A36_bc80__testmultiplegenomes.RAST.CDS.2835

13. carboxyspermidine carboxy-lyase (spermidine-forming), EC 4.1.1.-, 4.1.1.96
   H+ + (2S)-2-amino-5-[(3-aminopropyl)amino]pentanoate → CO2 + Spermidine  (cytosol_0)
   Genes: Psychrobacter_sp._A36_bc80__testmultiplegenomes.RAST.CDS.2837

14. L ornithine ammonia lyase cyclizing L proline forming, EC 4.3.1.12
   Ornithine → NH3 + L-Proline  (cytosol_0)
   Genes: Psychrobacter_sp._A36_bc80__testmultiplegenomes.RAST.CDS.2327

15. L-Proline,2-oxoglutarate:oxygen oxidoreductase (4-hydroxylating), EC 1.14.11.2, 1.14.11.57
   O2 + 2-Oxoglutarate + L-Proline → CO2 + Succinate + trans-4-Hydroxy-L-proline  (cytosol_0)
   Genes: Psychrobacter_sp._A36_bc80__testmultiplegenomes.RAST.CDS.3908

16. Carbamoyl-phosphate:L-ornithine carbamoyltransferase, EC 2.1.3.3
   Ornithine + Carbamoylphosphate → Phosphate + H+ + Citrulline  (cytosol_0)
   Genes: Psychrobacter_sp._A36_bc80__testmultiplegenomes.RAST.CDS.2781

17. ATP:N-acetyl-L-glutamate 5-phosphotransferase, EC 2.7.2.8
   ATP + N-Acetyl-L-glutamate ⇌ ADP + n-acetylglutamyl-phosphate  (cytosol_0)
   Genes: Psychrobacter_sp._A36_bc80__testmultiplegenomes.RAST.CDS.3666

18. N acetyl L glutamate 5 semialdehyde NADP plus 5 oxidoreductase phosphrylating, EC 1.2.1.38
   NADPH + H+ + n-acetylglutamyl-phosphate → NADP + Phosphate + 2-Acetamido-5-oxopentanoate  (cytosol_0)
   Genes: Psychrobacter_sp._A36_bc80__testmultiplegenomes.RAST.CDS.1975 or Psychrobacter_sp._A36_bc80__testmultiplegenomes.RAST.CDS.1974

19. 4-Aminobutyraldehyde:NAD+ oxidoreductase, EC 1.2.1.3
   H2O + NADP + 4-Aminobutanal → NADPH + 2 H+ + GABA  (cytosol_0)
   Genes: Psychrobacter_sp._A36_bc80__testmultiplegenomes.RAST.CDS.1071 or Psychrobacter_sp._A36_bc80__testmultiplegenomes.RAST.CDS.3120 or Psychrobacter_sp._A36_bc80__testmultiplegenomes.RAST.CDS.1768 or Psychrobacter_sp._A36_bc80__testmultiplegenomes.RAST.CDS.3119 or Psychrobacter_sp._A36_bc80__testmultiplegenomes.RAST.CDS.3121 or Psychrobacter_sp._A36_bc80__testmultiplegenomes.RAST.CDS.2877

20. 4-aminobutanal:NAD+ 1-oxidoreductase, EC 1.2.1.-, 1.2.1.19, 1.2.1.3
   H2O + NAD + 4-Aminobutanal → NADH + 2 H+ + GABA  (cytosol_0)
   Genes: Psychrobacter_sp._A36_bc80__testmultiplegenomes.RAST.CDS.2877 or Psychrobacter_sp._A36_bc80__testmultiplegenomes.RAST.CDS.3121 or Psychrobacter_sp._A36_bc80__testmultiplegenomes.RAST.CDS.1768 or Psychrobacter_sp._A36_bc80__testmultiplegenomes.RAST.CDS.3120 or Psychrobacter_sp._A36_bc80__testmultiplegenomes.RAST.CDS.1071 or Psychrobacter_sp._A36_bc80__testmultiplegenomes.RAST.CDS.3119

21. Urea-1-carboxylate amidohydrolase, EC 3.5.1.54
   H2O + 3 H+ + Allophanate → 2 CO2 + 2 NH3  (cytosol_0)
   Genes: Psychrobacter_sp._A36_bc80__testmultiplegenomes.RAST.CDS.2547 and (Psychrobacter_sp._A36_bc80__testmultiplegenomes.RAST.CDS.2546 or Psychrobacter_sp._A36_bc80__testmultiplegenomes.RAST.CDS.2545)

Genes: Psychrobacter_sp._A36_bc80__testmultiplegenomes.RAST.CDS.1971, Psychrobacter_sp._A36_bc80__testmultiplegenomes.RAST.CDS.1972, Psychrobacter_sp._A36_bc80__testmultiplegenomes.RAST.CDS.2402, Psychrobacter_sp._A36_bc80__testmultiplegenomes.RAST.CDS.2401, Psychrobacter_sp._A36_bc80__testmultiplegenomes.RAST.CDS.821, Psychrobacter_sp._A36_bc80__testmultiplegenomes.RAST.CDS.2400, Psychrobacter_sp._A36_bc80__testmultiplegenomes.RAST.CDS.1164, Psychrobacter_sp._A36_bc80__testmultiplegenomes.RAST.CDS.1631, Psychrobacter_sp._A36_bc80__testmultiplegenomes.RAST.CDS.635, Psychrobacter_sp._A36_bc80__testmultiplegenomes.RAST.CDS.2327, Psychrobacter_sp._A36_bc80__testmultiplegenomes.RAST.CDS.2304, Psychrobacter_sp._A36_bc80__testmultiplegenomes.RAST.CDS.2303, Psychrobacter_sp._A36_bc80__testmultiplegenomes.RAST.CDS.2679, Psychrobacter_sp._A36_bc80__testmultiplegenomes.RAST.CDS.3666, Psychrobacter_sp._A36_bc80__testmultiplegenomes.RAST.CDS.358, Psychrobacter_sp._A36_bc80__testmultiplegenomes.RAST.CDS.357, Psychrobacter_sp._A36_bc80__testmultiplegenomes.RAST.CDS.1071, Psychrobacter_sp._A36_bc80__testmultiplegenomes.RAST.CDS.3120, Psychrobacter_sp._A36_bc80__testmultiplegenomes.RAST.CDS.1768, Psychrobacter_sp._A36_bc80__testmultiplegenomes.RAST.CDS.3119, Psychrobacter_sp._A36_bc80__testmultiplegenomes.RAST.CDS.3121, Psychrobacter_sp._A36_bc80__testmultiplegenomes.RAST.CDS.2877, Psychrobacter_sp._A36_bc80__testmultiplegenomes.RAST.CDS.3908, Psychrobacter_sp._A36_bc80__testmultiplegenomes.RAST.CDS.133, Psychrobacter_sp._A36_bc80__testmultiplegenomes.RAST.CDS.1975, Psychrobacter_sp._A36_bc80__testmultiplegenomes.RAST.CDS.1974, Psychrobacter_sp._A36_bc80__testmultiplegenomes.RAST.CDS.2547, Psychrobacter_sp._A36_bc80__testmultiplegenomes.RAST.CDS.2546, Psychrobacter_sp._A36_bc80__testmultiplegenomes.RAST.CDS.2545, Psychrobacter_sp._A36_bc80__testmultiplegenomes.RAST.CDS.2781, Psychrobacter_sp._A36_bc80__testmultiplegenomes.RAST.CDS.2837, Psychrobacter_sp._A36_bc80__testmultiplegenomes.RAST.CDS.2835